A KEGG organism pathway
Organism: Hydrogenophaga sp. YM1 (Prokaryotes > Bacteria > Betaproteobacteria > Hydrogenophaga)
The steps and any description are KEGG's general ones. This genome's genes are matched to them by orthology.

Reaction sequence 1:
(1) L-Glutamate => L-Glutamyl-tRNA(Glu). tRNA(Glu) + L-Glutamate + ATP <=> L-Glutamyl-tRNA(Glu) + Diphosphate + AMP (R05578, EC 6.1.1.17). Catalysed by glutamyl-tRNA synthetase: JNX00_06225.
(2) L-Glutamyl-tRNA(Glu) => (S)-4-Amino-5-oxopentanoate. L-Glutamyl-tRNA(Glu) + NADPH + H+ <=> (S)-4-Amino-5-oxopentanoate + tRNA(Glu) + NADP+ (R04109, EC 1.2.1.70). Catalysed by glutamyl-tRNA reductase: JNX00_05135.
(3) (S)-4-Amino-5-oxopentanoate => 5-Aminolevulinate. 5-Aminolevulinate <=> (S)-4-Amino-5-oxopentanoate (R02272, EC 5.4.3.8). Catalysed by glutamate-1-semialdehyde 2,1-aminomutase: JNX00_00665, JNX00_06655, JNX00_06740, hemL (JNX00_16925).
(4) 5-Aminolevulinate => Porphobilinogen. 2 5-Aminolevulinate <=> Porphobilinogen + 2 H2O (R00036, EC 4.2.1.24). Catalysed by porphobilinogen synthase: hemB (JNX00_01690).
(5) Porphobilinogen => Hydroxymethylbilane. 4 Porphobilinogen + H2O <=> Hydroxymethylbilane + 4 Ammonia (R00084, EC 2.5.1.61). Catalysed by hydroxymethylbilane synthase: hemC (JNX00_05610).
(6) Hydroxymethylbilane => Uroporphyrinogen III. Hydroxymethylbilane <=> Uroporphyrinogen III + H2O (R03165, EC 4.2.1.75). Catalysed by uroporphyrinogen-III synthase: JNX00_05615; uroporphyrinogen III methyltransferase / synthase: JNX00_05620.
(7) Uroporphyrinogen III => Coproporphyrinogen III. Uroporphyrinogen III <=> Coproporphyrinogen III + 4 CO2 (R03197, EC 4.1.1.37). Catalysed by uroporphyrinogen decarboxylase: JNX00_02585.
(8) Coproporphyrinogen III => Protoporphyrinogen IX. Coproporphyrinogen III + Oxygen <=> Protoporphyrinogen IX + 2 CO2 + 2 H2O (R03220, EC 1.3.3.3). Catalysed by coproporphyrinogen III oxidase: hemF (JNX00_13020). Alternatively: Coproporphyrinogen III + 2 S-Adenosyl-L-methionine <=> Protoporphyrinogen IX + 2 CO2 + 2 L-Methionine + 2 5'-Deoxyadenosine (R06895, EC 1.3.98.3). Catalysed by oxygen-independent coproporphyrinogen III oxidase: hemN (JNX00_14035).
(9) Protoporphyrinogen IX => Protoporphyrin. Protoporphyrinogen IX + 3 Acceptor <=> Protoporphyrin + 3 Reduced acceptor (R12605, EC 1.3.99.-). Catalysed by protoporphyrinogen IX oxidase: JNX00_21080.
(10) Protoporphyrin => Heme. Protoporphyrin + Fe2+ <=> Heme + 2 H+ (R00310, EC 4.98.1.1). Catalysed by protoporphyrin/coproporphyrin ferrochelatase: JNX00_09055.

Reaction sequence 2:
(1) Cob(II)yrinate a,c diamide => Adenosyl cobyrinate a,c diamide. 2 ATP + 2 Cob(II)yrinate a,c diamide + [Reduced NADPH---hemoprotein reductase] <=> 2 Triphosphate + 2 Adenosyl cobyrinate a,c diamide + [Oxidized NADPH---hemoprotein reductase] (R12184, EC 2.5.1.17). Catalysed by cob(I)alamin adenosyltransferase: JNX00_00810; cob(I)alamin adenosyltransferase: cobO (JNX00_10350).
(2) Adenosyl cobyrinate a,c diamide => Adenosyl cobyrinate hexaamide. Adenosyl cobyrinate a,c diamide + 4 L-Glutamine + 4 ATP + 4 H2O <=> Adenosyl cobyrinate hexaamide + 4 L-Glutamate + 4 Orthophosphate + 4 ADP (R05225, EC 6.3.5.10). Catalysed by adenosylcobyric acid synthase: JNX00_10375.
(3) Adenosyl cobyrinate hexaamide => Adenosyl cobinamide. ATP + Adenosyl cobyrinate hexaamide + (R)-1-Aminopropan-2-ol <=> ADP + Orthophosphate + Adenosyl cobinamide (R07302, EC 6.3.1.10). Catalysed by adenosylcobinamide-phosphate synthase: JNX00_06465, cobD (JNX00_10360).
(4) Adenosyl cobinamide => Adenosyl cobinamide phosphate. Adenosyl cobinamide + ATP <=> Adenosyl cobinamide phosphate + ADP (R05221, EC 2.7.1.156). Catalysed by adenosylcobinamide kinase / adenosylcobinamide-phosphate guanylyltransferase: cobU (JNX00_10330). Alternatively: Adenosyl cobinamide + GTP <=> Adenosyl cobinamide phosphate + GDP (R06558, EC 2.7.1.156). Catalysed by adenosylcobinamide kinase / adenosylcobinamide-phosphate guanylyltransferase: cobU.
Alternative to steps 3-4: Adenosyl cobyrinate hexaamide => Adenosyl cobinamide phosphate. Adenosyl cobyrinate hexaamide + D-1-Aminopropan-2-ol O-phosphate + ATP <=> Adenosyl cobinamide phosphate + ADP + Orthophosphate (R06529, EC 6.3.1.10). Catalysed by adenosylcobinamide-phosphate synthase: JNX00_06465, cobD.
(5) Adenosyl cobinamide phosphate => Adenosine-GDP-cobinamide. Adenosyl cobinamide phosphate + GTP <=> Adenosine-GDP-cobinamide + Diphosphate (R05222, EC 2.7.7.62). Catalysed by adenosylcobinamide kinase / adenosylcobinamide-phosphate guanylyltransferase: cobU.
(6) New starting compound: Dimethylbenzimidazole => N1-(5-Phospho-alpha-D-ribosyl)-5,6-dimethylbenzimidazole. Nicotinate D-ribonucleotide + Dimethylbenzimidazole <=> Nicotinate + N1-(5-Phospho-alpha-D-ribosyl)-5,6-dimethylbenzimidazole + H+ (R04148, EC 2.4.2.21). Catalysed by nicotinate-nucleotide--dimethylbenzimidazole phosphoribosyltransferase: JNX00_04575, cobT (JNX00_10380).
(7) N1-(5-Phospho-alpha-D-ribosyl)-5,6-dimethylbenzimidazole => alpha-Ribazole. N1-(5-Phospho-alpha-D-ribosyl)-5,6-dimethylbenzimidazole + H2O <=> alpha-Ribazole + Orthophosphate (R04594, EC 3.1.3.73). Catalysed by alpha-ribazole phosphatase: JNX00_10390.
(8) Adenosine-GDP-cobinamide + alpha-Ribazole => Cobamide coenzyme. Cobamide coenzyme + GMP <=> Adenosine-GDP-cobinamide + alpha-Ribazole (R05223, EC 2.7.8.26). Catalysed by adenosylcobinamide-GDP ribazoletransferase: JNX00_10385.

Further reactions:
Uroporphyrinogen III => Precorrin 2. 2 S-Adenosyl-L-methionine + Uroporphyrinogen III <=> 2 S-Adenosyl-L-homocysteine + Precorrin 2 (R03194, EC 2.1.1.107). Catalysed by uroporphyrin-III C-methyltransferase: cobA (JNX00_15255); uroporphyrinogen III methyltransferase / synthase: JNX00_05620.
Sirohydrochlorin => Cobalt-sirohydrochlorin. Sirohydrochlorin + Cobalt ion <=> Cobalt-sirohydrochlorin + 2 H+ (R05807, EC 4.99.1.3). Catalysed by sirohydrochlorin cobaltochelatase: JNX00_14450.
Cobyrinate => Cob(II)yrinate a,c diamide. Cobyrinate + 2 L-Glutamine + 2 ATP + 2 H2O <=> Cob(II)yrinate a,c diamide + 2 L-Glutamate + 2 ADP + 2 Orthophosphate (R05815, EC 6.3.5.11). Catalysed by cobyrinic acid a,c-diamide synthase: JNX00_10320.
Hydrogenobyrinate => Hydrogenobyrinate a,c diamide. Hydrogenobyrinate + 2 L-Glutamine + 2 ATP + 2 H2O <=> Hydrogenobyrinate a,c diamide + 2 Orthophosphate + 2 L-Glutamate + 2 ADP (R05224, EC 6.3.5.9). Catalysed by cobyrinic acid a,c-diamide synthase: JNX00_10320.
Coproporphyrin III => Fe-coproporphyrin III. Fe-coproporphyrin III + 2 H+ <=> Coproporphyrin III + Fe2+ (R11329, EC 4.99.1.9). Catalysed by protoporphyrin/coproporphyrin ferrochelatase: JNX00_09055.
Cob(I)yrinate a,c diamide => Adenosyl cobyrinate a,c diamide. Cob(I)yrinate a,c diamide + ATP <=> Adenosyl cobyrinate a,c diamide + Triphosphate (R05220, EC 2.5.1.17). Catalysed by cob(I)alamin adenosyltransferase: JNX00_00810; cob(I)alamin adenosyltransferase: cobO.
Uroporphyrinogen I => Coproporphyrinogen I. Uroporphyrinogen I <=> Coproporphyrinogen I + 4 CO2 (R04972, EC 4.1.1.37). Catalysed by uroporphyrinogen decarboxylase: JNX00_02585.
Fe2+ => Fe3+. Oxygen + 4 Fe2+ + 4 H+ <=> 4 Fe3+ + 2 H2O (R00078, EC 1.16.3.1). Catalysed by bacterioferritin: bfr (JNX00_22120).
Heme => Heme O. Heme + H2O + trans,trans-Farnesyl diphosphate <=> Heme O + Diphosphate (R07411, EC 2.5.1.141). Catalysed by heme o synthase: JNX00_16665.
Heme O => Heme A. Heme O + H2O + 2 Acceptor <=> Heme A + 2 Reduced acceptor (R07412, EC 1.17.99.9). Catalysed by heme a synthase: JNX00_16670.
Cob(I)alamin => Cobamide coenzyme. ATP + Cob(I)alamin <=> Triphosphate + Cobamide coenzyme (R01492, EC 2.5.1.17). Catalysed by cob(I)alamin adenosyltransferase: JNX00_00810; cob(I)alamin adenosyltransferase: cobO.
Cobinamide => Adenosyl cobinamide. ATP + Cobinamide <=> Triphosphate + Adenosyl cobinamide (R07268, EC 2.5.1.17). Catalysed by cob(I)alamin adenosyltransferase: JNX00_00810; cob(I)alamin adenosyltransferase: cobO.

Name of this pathway: Porphyrin metabolism - Hydrogenophaga sp. YM1
KEGG pathway hyy00860
Class: Metabolism > Metabolism of cofactors and vitamins

Modules complete in this genome:
Heme biosynthesis, plants and bacteria, glutamate => heme (M00121)
Cobalamin biosynthesis, cobyrinate a,c-diamide => cobalamin (M00122)
